# Biosynthesis of secondary metabolites - Ectopseudomonas mendocina NK-01 (part 2 of 3)
KEGG pathway pmk01110
Organism: Ectopseudomonas mendocina NK-01 (Prokaryotes > Bacteria > other Gammaproteobacteria > Ectopseudomonas)
The steps and any description are KEGG's general ones. This genome's genes are matched to them by orthology.

C5 isoprenoid biosynthesis, non-mevalonate pathway (module M00096, partly present)
7) 1-Hydroxy-2-methyl-2-butenyl 4-diphosphate <=> Isopentenyl diphosphate. 1-Hydroxy-2-methyl-2-butenyl 4-diphosphate + 2 Reduced ferredoxin + 2 H+ <=> Isopentenyl diphosphate + 2 Oxidized ferredoxin + H2O (R05884, EC 1.17.7.4). Catalysed by 4-hydroxy-3-methylbut-2-en-1-yl diphosphate reductase: MDS_1044.
8) Isopentenyl diphosphate <=> Dimethylallyl diphosphate. Reaction R01123. No gene is listed for this step.

Lysine biosynthesis, DAP aminotransferase pathway, aspartate => lysine (module M00527, partly present)
1) L-Aspartate <=> 4-Phospho-L-aspartate. Reaction R00480 (MDS_1756), as in step 1 of module M00018.
2) 4-Phospho-L-aspartate <=> L-Aspartate 4-semialdehyde. Reaction R02291 (MDS_1998), as in step 2 of module M00018.
3) L-Aspartate 4-semialdehyde <=> (2S,4S)-4-Hydroxy-2,3,4,5-tetrahydrodipicolinate. L-Aspartate 4-semialdehyde + Pyruvate <=> (2S,4S)-4-Hydroxy-2,3,4,5-tetrahydrodipicolinate + H2O (R10147, EC 4.3.3.7). Catalysed by 4-hydroxy-tetrahydrodipicolinate synthase: MDS_3192, MDS_3701.
4) (2S,4S)-4-Hydroxy-2,3,4,5-tetrahydrodipicolinate <=> 2,3,4,5-Tetrahydrodipicolinate. 2,3,4,5-Tetrahydrodipicolinate + NAD+ + H2O <=> (2S,4S)-4-Hydroxy-2,3,4,5-tetrahydrodipicolinate + NADH + H+ (R04198, EC 1.17.1.8). Catalysed by 4-hydroxy-tetrahydrodipicolinate reductase: MDS_3927. Alternatively: 2,3,4,5-Tetrahydrodipicolinate + NADP+ + H2O <=> (2S,4S)-4-Hydroxy-2,3,4,5-tetrahydrodipicolinate + NADPH + H+ (R04199, EC 1.17.1.8). Catalysed by 4-hydroxy-tetrahydrodipicolinate reductase: MDS_3927.
5) 2,3,4,5-Tetrahydrodipicolinate <=> LL-2,6-Diaminoheptanedioate. Reaction R07613. No gene is listed for this step.
6) LL-2,6-Diaminoheptanedioate <=> meso-2,6-Diaminoheptanedioate (R02735, EC 5.1.1.7). Catalysed by diaminopimelate epimerase: MDS_0323.
7) meso-2,6-Diaminoheptanedioate <=> L-Lysine. meso-2,6-Diaminoheptanedioate <=> L-Lysine + CO2 (R00451, EC 4.1.1.20). Catalysed by diaminopimelate decarboxylase: MDS_0324.

Glyoxylate cycle (module M00012, partly present)
1) Acetyl-CoA + Oxaloacetate <=> Citrate. Citrate + CoA <=> Acetyl-CoA + H2O + Oxaloacetate (R00351, EC 2.3.3.1, 2.3.3.5). Catalysed by citrate synthase: MDS_2255, MDS_2827; 2-methylcitrate synthase: MDS_2639.
2) Citrate <=> cis-Aconitate. Citrate <=> cis-Aconitate + H2O (R01325, EC 4.2.1.3). Catalysed by aconitate hydratase 2 / 2-methylisocitrate dehydratase: MDS_2127; aconitate hydratase A / 2-methylisocitrate dehydratase: MDS_2995.
3) cis-Aconitate <=> Isocitrate. Isocitrate <=> cis-Aconitate + H2O (R01900, EC 4.2.1.3). Catalysed by aconitate hydratase 2 / 2-methylisocitrate dehydratase: MDS_2127; aconitate hydratase A / 2-methylisocitrate dehydratase: MDS_2995.
4) Isocitrate <=> Glyoxylate. Isocitrate <=> Succinate + Glyoxylate (R00479, EC 4.1.3.1). Catalysed by isocitrate/methylisocitrate lyase: MDS_2362.
5) Acetyl-CoA + Glyoxylate <=> (S)-Malate. (S)-Malate + CoA <=> Acetyl-CoA + H2O + Glyoxylate (R00472, EC 2.3.3.9). Catalysed by malate synthase: MDS_0213, MDS_4415.
6) (S)-Malate <=> Oxaloacetate. Reaction R00342. No gene is listed for this step.

Trehalose biosynthesis, D-glucose-1P => trehalose (module M00565, partly present)
1) D-Glucose 1-phosphate <=> ADP-glucose. Reaction R00948. No gene is listed for this step.
2) ADP-glucose <=> Amylose. ADP-glucose + Amylose <=> ADP + Amylose (R02421, EC 2.4.1.21). Catalysed by starch synthase: MDS_2457.
3) Amylose <=> Starch (R02110, EC 2.4.1.18). Catalysed by 1,4-alpha-glucan branching enzyme: MDS_2439.
4) Starch <=> Maltodextrin. Starch + n H2O <=> (n+1) Maltodextrin (R11261, EC 3.2.1.68). Catalysed by isoamylase: MDS_2452.
5) Maltodextrin <=> 1-alpha-D-[(1->4)-alpha-D-Glucosyl](n-1)-alpha-D-glucopyranoside (R01824, EC 5.4.99.15). Catalysed by (1->4)-alpha-D-glucan 1-alpha-D-glucosylmutase: MDS_2454.
6) 1-alpha-D-[(1->4)-alpha-D-Glucosyl](n-1)-alpha-D-glucopyranoside <=> alpha,alpha-Trehalose. 1-alpha-D-[(1->4)-alpha-D-Glucosyl](n-1)-alpha-D-glucopyranoside + H2O <=> alpha,alpha-Trehalose + Maltodextrin (R11256, EC 3.2.1.141). Catalysed by maltooligosyltrehalose trehalohydrolase: MDS_2456.

Ornithine-ammonia cycle (module M00978, partly present)
1) Ammonia <=> L-Glutamine. ATP + L-Glutamate + Ammonia <=> ADP + Orthophosphate + L-Glutamine (R00253, EC 6.3.1.2). Catalysed by glutamine synthetase: MDS_0400, MDS_0402, MDS_0762, MDS_2072, MDS_4465, MDS_4695, MDS_4858.
2) L-Glutamine <=> Carbamoyl phosphate. 2 ATP + L-Glutamine + HCO3- + H2O <=> 2 ADP + Orthophosphate + L-Glutamate + Carbamoyl phosphate (R00575, EC 6.3.5.5). Catalysed by carbamoyl-phosphate synthase large subunit: MDS_3925; carbamoyl-phosphate synthase small subunit: MDS_3926.
3) Carbamoyl phosphate <=> L-Citrulline. Carbamoyl phosphate + L-Ornithine <=> Orthophosphate + L-Citrulline (R01398, EC 2.1.3.3). Catalysed by ornithine carbamoyltransferase: MDS_1159, MDS_3667.
4) L-Citrulline <=> N-(L-Arginino)succinate. ATP + L-Citrulline + L-Aspartate <=> AMP + Diphosphate + N-(L-Arginino)succinate (R01954, EC 6.3.4.5). Catalysed by argininosuccinate synthase: MDS_1449.
5) N-(L-Arginino)succinate <=> L-Arginine. N-(L-Arginino)succinate <=> Fumarate + L-Arginine (R01086, EC 4.3.2.1). Catalysed by argininosuccinate lyase: MDS_0336, MDS_1195.
6) L-Arginine <=> CO2 + Ammonia. Reaction R13308. No gene is listed for this step.

Pantothenate biosynthesis, valine/L-aspartate => pantothenate (module M00119, partly present)
1) L-Valine <=> 3-Methyl-2-oxobutanoic acid. Reaction R01214 (MDS_0651), as in step 5 of module M00019.
2) 3-Methyl-2-oxobutanoic acid <=> 2-Dehydropantoate. 5,10-Methylenetetrahydrofolate + 3-Methyl-2-oxobutanoic acid + H2O <=> Tetrahydrofolate + 2-Dehydropantoate (R01226, EC 2.1.2.11). Catalysed by 3-methyl-2-oxobutanoate hydroxymethyltransferase: MDS_3896.
3) 2-Dehydropantoate <=> (R)-Pantoate. (R)-Pantoate + NADP+ <=> 2-Dehydropantoate + NADPH + H+ (R02472, EC 1.1.1.169). Catalysed by 2-dehydropantoate 2-reductase: MDS_1025, MDS_2658, MDS_4205.
4) New starting compound: L-Aspartate <=> beta-Alanine. Reaction R00489. No gene is listed for this step.
5) (R)-Pantoate + beta-Alanine <=> Pantothenate. ATP + (R)-Pantoate + beta-Alanine <=> AMP + Diphosphate + Pantothenate (R02473, EC 6.3.2.1). Catalysed by pantoate--beta-alanine ligase: MDS_3897.

C10-C20 isoprenoid biosynthesis, bacteria (module M00364, partly present)
1) Dimethylallyl diphosphate + Isopentenyl diphosphate <=> Geranyl diphosphate. Dimethylallyl diphosphate + Isopentenyl diphosphate <=> Diphosphate + Geranyl diphosphate (R01658, EC 2.5.1.1). Catalysed by geranylgeranyl diphosphate synthase, type II: MDS_4220.
2) Geranyl diphosphate + Isopentenyl diphosphate <=> trans,trans-Farnesyl diphosphate. Geranyl diphosphate + Isopentenyl diphosphate <=> Diphosphate + trans,trans-Farnesyl diphosphate (R02003, EC 2.5.1.10). Catalysed by geranylgeranyl diphosphate synthase, type II: MDS_4220.
3) trans,trans-Farnesyl diphosphate + Isopentenyl diphosphate <=> Geranylgeranyl diphosphate. trans,trans-Farnesyl diphosphate + Isopentenyl diphosphate <=> Diphosphate + Geranylgeranyl diphosphate (R02061, EC 2.5.1.29). Catalysed by geranylgeranyl diphosphate synthase, type II: MDS_4220.

Further reactions
3-Oxo-OPC8-CoA <=> OPC6-CoA. OPC6-CoA + Acetyl-CoA <=> CoA + 3-Oxo-OPC8-CoA (R07891, EC 2.3.1.16). Catalysed by acetyl-CoA acyltransferase: MDS_1634, MDS_3526.
3-Oxo-OPC6-CoA <=> OPC4-CoA. OPC4-CoA + Acetyl-CoA <=> CoA + 3-Oxo-OPC6-CoA (R07895, EC 2.3.1.16). Catalysed by acetyl-CoA acyltransferase: MDS_1634, MDS_3526.
3-Oxo-OPC4-CoA <=> (+)-7-Isojasmonic acid CoA. (+)-7-Isojasmonic acid CoA + Acetyl-CoA <=> CoA + 3-Oxo-OPC4-CoA (R07899, EC 2.3.1.16). Catalysed by acetyl-CoA acyltransferase: MDS_1634, MDS_3526.
Acetyl-CoA <=> Acetoacetyl-CoA. 2 Acetyl-CoA <=> CoA + Acetoacetyl-CoA (R00238, EC 2.3.1.16, 2.3.1.9). Catalysed by acetyl-CoA C-acetyltransferase: MDS_0849, MDS_1190, MDS_2115, MDS_2683, MDS_3963, MDS_4125; acetyl-CoA acyltransferase: MDS_1634, MDS_3526.
trans-Anhydromevalonate 5-phosphate <=> Isopentenyl phosphate. trans-Anhydromevalonate 5-phosphate <=> Isopentenyl phosphate + CO2 (R12895, EC 4.1.1.126). Catalysed by flavin prenyltransferase: MDS_4129.
1,4-Dihydroxy-2-naphthoyl-CoA <=> 1,4-Dihydroxy-2-naphthoate. 1,4-Dihydroxy-2-naphthoyl-CoA + H2O <=> 1,4-Dihydroxy-2-naphthoate + CoA (R07262, EC 3.1.2.28). Catalysed by 1,4-dihydroxy-2-naphthoyl-CoA hydrolase: MDS_2303.
2-Phosphoglycolate <=> Glycolate. 2-Phosphoglycolate + H2O <=> Glycolate + Orthophosphate (R01334, EC 3.1.3.18). Catalysed by phosphoglycolate phosphatase: MDS_1675, MDS_4332, MDS_4805.
Glycolate + Oxygen <=> Glyoxylate + Hydrogen peroxide (R00475, EC 1.1.3.15). Catalysed by glycolate dehydrogenase FAD-linked subunit: MDS_0217; glycolate dehydrogenase FAD-binding subunit: MDS_0216; glycolate dehydrogenase iron-sulfur subunit: MDS_0215.
Hydrogen peroxide <=> Oxygen. 2 Hydrogen peroxide <=> Oxygen + 2 H2O (R00009, EC 1.11.1.6). Catalysed by catalase: MDS_2460.
Glyoxylate + L-Glutamate <=> 2-Oxoglutarate + Glycine. Glycine + 2-Oxoglutarate <=> Glyoxylate + L-Glutamate (R00372, EC 2.6.1.-). Catalysed by 2-aminoadipate transaminase: MDS_2045.
Glycine <=> L-Serine. 5,10-Methylenetetrahydrofolate + Glycine + H2O <=> Tetrahydrofolate + L-Serine (R00945, EC 2.1.2.1). Catalysed by glycine hydroxymethyltransferase: MDS_0862, MDS_0871, MDS_1373, MDS_1559, MDS_4451.
Hydroxypyruvate <=> D-Glycerate. D-Glycerate + NAD+ <=> Hydroxypyruvate + NADH + H+ (R01388, EC 1.1.1.29). Catalysed by glycerate dehydrogenase: MDS_3965.
Glycine <=> Ammonia. Glycine + Tetrahydrofolate + NAD+ <=> 5,10-Methylenetetrahydrofolate + Ammonia + CO2 + NADH + H+ (R01221, EC 1.4.1.27). Catalysed by glycine cleavage system P protein (glycine dehydrogenase): MDS_1374; dihydrolipoyl dehydrogenase: MDS_1155, MDS_2262; glycine cleavage system T protein (aminomethyltransferase): MDS_0390, MDS_1372; glycine cleavage system H protein: MDS_0391, MDS_1375.
Demethylmenaquinol <=> Menaquinol. Demethylmenaquinol + S-Adenosyl-L-methionine <=> Menaquinol + S-Adenosyl-L-homocysteine (R09736, EC 2.1.1.163). Catalysed by demethylmenaquinone methyltransferase / 2-methoxy-6-polyprenyl-1,4-benzoquinol methylase: MDS_0561.
3,4-Dihydroxy-L-phenylalanine <=> 4,5-seco-Dopa. 3,4-Dihydroxy-L-phenylalanine + Oxygen <=> 4,5-seco-Dopa (R08836, EC 1.13.11.-). Catalysed by 4,5-DOPA dioxygenase extradiol: MDS_2235.
D-Fructose 6-phosphate <=> D-Mannose 6-phosphate. D-Mannose 6-phosphate <=> D-Fructose 6-phosphate (R00772, EC 5.3.1.8). Catalysed by mannose-1-phosphate guanylyltransferase / mannose-6-phosphate isomerase: MDS_1071, MDS_4598.
D-Mannose 6-phosphate <=> D-Mannose 1-phosphate (R01818, EC 5.4.2.8). Catalysed by phosphomannomutase / phosphoglucomutase: MDS_4709.
D-Mannose 1-phosphate <=> GDP-mannose. GTP + D-Mannose 1-phosphate <=> Diphosphate + GDP-mannose (R00885, EC 2.7.7.13). Catalysed by mannose-1-phosphate guanylyltransferase / mannose-6-phosphate isomerase: MDS_1071, MDS_4598.
Glycine <=> 5-Aminolevulinate. Succinyl-CoA + Glycine <=> 5-Aminolevulinate + CoA + CO2 (R00830, EC 2.3.1.37). Catalysed by 5-aminolevulinate synthase: MDS_2891.
Anthraniloyl-CoA <=> 2-Methylquinolin-4-ol. Anthraniloyl-CoA + 2 Malonyl-CoA <=> 2-Methylquinolin-4-ol + 3 CO2 + 3 CoA (R12049, EC 2.3.1.-). Catalysed by acyl carrier protein: MDS_0602, MDS_0626, MDS_0627, MDS_1683.
Indoleglycerol phosphate <=> Indole. Indoleglycerol phosphate <=> Indole + D-Glyceraldehyde 3-phosphate (R02340, EC 4.2.1.20). Catalysed by tryptophan synthase alpha chain: MDS_0092; tryptophan synthase beta chain: MDS_0093.
L-Methionine <=> S-Adenosyl-L-methionine. Orthophosphate + Diphosphate + S-Adenosyl-L-methionine <=> ATP + L-Methionine + H2O (R00177, EC 2.5.1.6). Catalysed by S-adenosylmethionine synthetase: MDS_0488.
L-4-Hydroxyphenylglycine + L-Arginine + L-Serine <=> Nocardicin G. 5 ATP + 3 L-4-Hydroxyphenylglycine + L-Arginine + L-Serine + H2O <=> 5 AMP + 5 Diphosphate + Nocardicin G + L-4-Hydroxyphenylglycyl-L-arginine (R10880). Catalysed by MbtH protein: MDS_1797.
N6-Hydroxy-L-lysine <=> N6-Acetyl-N6-hydroxy-L-lysine. Acetyl-CoA + N6-Hydroxy-L-lysine <=> CoA + N6-Acetyl-N6-hydroxy-L-lysine (R03168, EC 2.3.1.102). Catalysed by acetyl CoA:N6-hydroxylysine acetyl transferase: MDS_1799.
L-Arogenate <=> L-Phenylalanine. L-Arogenate <=> L-Phenylalanine + H2O + CO2 (R00691, EC 4.2.1.51). Catalysed by chorismate mutase / prephenate dehydratase: MDS_1956.
3-Dehydroshikimate <=> 3,4-Dihydroxybenzoate. 3-Dehydroshikimate <=> 3,4-Dihydroxybenzoate + H2O (R01627, EC 4.2.1.118). Catalysed by 3-dehydroshikimate dehydratase: MDS_4145.
L-Glutamate + L-Cysteine => gamma-L-Glutamyl-L-cysteine. ATP + L-Glutamate + L-Cysteine <=> ADP + Orthophosphate + gamma-L-Glutamyl-L-cysteine (R00894, EC 6.3.2.2). Catalysed by glutamate---cysteine ligase: MDS_0415.
L-Histidine => Hercynine. L-Histidine + 3 S-Adenosyl-L-methionine + H+ <=> Hercynine + 3 S-Adenosyl-L-homocysteine (R01169, EC 2.1.1.44). Catalysed by L-histidine Nalpha-methyltransferase: MDS_4369.
trans,trans-Farnesyl diphosphate <=> di-trans,poly-cis-Undecaprenyl diphosphate. trans,trans-Farnesyl diphosphate + 8 Isopentenyl diphosphate <=> di-trans,poly-cis-Undecaprenyl diphosphate + 8 Diphosphate (R06447, EC 2.5.1.31). Catalysed by undecaprenyl diphosphate synthase: MDS_3326.
trans,trans-Farnesyl diphosphate <=> all-trans-Octaprenyl diphosphate. trans,trans-Farnesyl diphosphate + 5 Isopentenyl diphosphate <=> all-trans-Octaprenyl diphosphate + 5 Diphosphate (R09248, EC 2.5.1.90). Catalysed by octaprenyl-diphosphate synthase: MDS_3985.
Acyl-carrier protein + Malonyl-CoA <=> Malonyl-[acyl-carrier protein]. Malonyl-CoA + Acyl-carrier protein <=> CoA + Malonyl-[acyl-carrier protein] (R01626, EC 2.3.1.39). Catalysed by [acyl-carrier-protein] S-malonyltransferase: MDS_1681.
Acetyl-CoA <=> Malonyl-CoA. ATP + Acetyl-CoA + HCO3- <=> ADP + Orthophosphate + Malonyl-CoA (R00742, EC 6.4.1.2). Catalysed by acetyl-CoA carboxylase, biotin carboxylase subunit: MDS_0800; acetyl-CoA carboxylase carboxyl transferase subunit alpha: MDS_3314; acetyl-CoA carboxylase carboxyl transferase subunit beta: MDS_2003; acetyl-CoA carboxylase biotin carboxyl carrier protein: MDS_0801.
Acetate <=> Acetyl-CoA. ATP + Acetate + CoA <=> AMP + Diphosphate + Acetyl-CoA (R00235, EC 6.2.1.1). Catalysed by acetyl-CoA synthetase: MDS_2685, MDS_3395, MDS_3901.
Propanoyl-CoA + Acetyl-CoA <=> 2-Methylacetoacetyl-CoA. Propanoyl-CoA + Acetyl-CoA <=> CoA + 2-Methylacetoacetyl-CoA (R00927, EC 2.3.1.16). Catalysed by acetyl-CoA acyltransferase: MDS_1634, MDS_3526.
cis-beta-D-Glucosyl-2-hydroxycinnamate <=> cis-2-Hydroxycinnamate. cis-beta-D-Glucosyl-2-hydroxycinnamate + H2O <=> cis-2-Hydroxycinnamate + D-Glucose (R04998, EC 3.2.1.21). Catalysed by beta-glucosidase: MDS_3536.
Acetaldehyde <=> Acetate. Acetaldehyde + NADP+ + H2O <=> Acetate + NADPH + H+ (R00711, EC 1.2.1.-). Catalysed by aldehyde dehydrogenase: MDS_2936.
Malonyl-CoA <=> Dodecanoyl-[acyl-carrier protein]. Malonyl-CoA + Acetyl-CoA <=> Dodecanoyl-[acyl-carrier protein] (R11671). Catalysed by 3-oxoacyl-[acyl-carrier protein] reductase: MDS_0611, MDS_0848, MDS_1682, MDS_2136, MDS_3506, MDS_3986, MDS_4194; enoyl-[acyl-carrier protein] reductase I: MDS_2209; [acyl-carrier-protein] S-malonyltransferase: MDS_1681.
4-Hydroxybenzoyl-CoA <=> 4-Hydroxybenzoate. 4-Hydroxybenzoyl-CoA + H2O <=> 4-Hydroxybenzoate + CoA (R01301, EC 3.1.2.23). Catalysed by 4-hydroxybenzoyl-CoA thioesterase: MDS_1307.
L-Aspartate <=> Oxaloacetate. L-Aspartate + 2-Oxoglutarate <=> Oxaloacetate + L-Glutamate (R00355, EC 2.6.1.1). Catalysed by aspartate aminotransferase: MDS_3413.
Oxaloacetate <=> Phosphoenolpyruvate. ATP + Oxaloacetate <=> ADP + Phosphoenolpyruvate + CO2 (R00341, EC 4.1.1.49). Catalysed by phosphoenolpyruvate carboxykinase (ATP): MDS_0427.
Pyruvate <=> Phosphoenolpyruvate. ATP + Pyruvate + H2O <=> AMP + Phosphoenolpyruvate + Orthophosphate (R00199, EC 2.7.9.2). Catalysed by pyruvate, water dikinase: MDS_2635.
Pyruvate <=> Phosphoenolpyruvate. ATP + Pyruvate <=> ADP + Phosphoenolpyruvate (R00200, EC 2.7.1.40). Catalysed by pyruvate kinase: MDS_1903, MDS_3552.
Pyruvate <=> Acetyl-CoA. Pyruvate + CoA + NAD+ <=> Acetyl-CoA + CO2 + NADH + H+ (R00209, EC 1.2.1.104). Catalysed by pyruvate dehydrogenase E1 component: MDS_0649; dihydrolipoyl dehydrogenase: MDS_1155, MDS_2262; pyruvate dehydrogenase E2 component (dihydrolipoyllysine-residue acetyltransferase): MDS_0648.
4-Coumarate <=> 4-Hydroxystyrene. 4-Coumarate <=> 4-Hydroxystyrene + CO2 (R02952, EC 4.1.1.102). Catalysed by flavin prenyltransferase: MDS_4129.
Sinapyl alcohol <=> Syringyl lignin (R03919, EC 1.11.1.21). Catalysed by catalase-peroxidase: MDS_4266.
L-Tyrosine <=> 3-(4-Hydroxyphenyl)pyruvate. L-Tyrosine + 2-Oxoglutarate <=> 3-(4-Hydroxyphenyl)pyruvate + L-Glutamate (R00734, EC 2.6.1.1, 2.6.1.57, 2.6.1.9). Catalysed by aspartate aminotransferase: MDS_3413; histidinol-phosphate aminotransferase: MDS_0974, MDS_1957; aromatic-amino-acid transaminase: MDS_1980.
Coniferyl alcohol <=> Guaiacyl lignin (R02596, EC 1.11.1.21). Catalysed by catalase-peroxidase: MDS_4266.
4-Coumaryl alcohol <=> p-Hydroxyphenyl lignin (R04007, EC 1.11.1.21). Catalysed by catalase-peroxidase: MDS_4266.
Dimethylallyl diphosphate <=> tRNA containing 6-isopentenyladenosine. Dimethylallyl diphosphate + tRNA adenine <=> Diphosphate + tRNA containing 6-isopentenyladenosine (R01122, EC 2.5.1.75). Catalysed by tRNA dimethylallyltransferase: MDS_0708.
Dimethylallyl diphosphate <=> 1-Hydroxy-2-methyl-2-butenyl 4-diphosphate. Dimethylallyl diphosphate + 2 Oxidized ferredoxin + H2O <=> 1-Hydroxy-2-methyl-2-butenyl 4-diphosphate + 2 Reduced ferredoxin + 2 H+ (R08210, EC 1.17.7.4). Catalysed by 4-hydroxy-3-methylbut-2-en-1-yl diphosphate reductase: MDS_1044.
Menaquinone <=> Menaquinol. Menaquinone + H+ + NADH <=> Menaquinol + NAD+ (R02964, EC 1.6.5.2). Catalysed by NAD(P)H dehydrogenase (quinone): MDS_3158; NAD(P)H dehydrogenase (quinone): MDS_3267.
2,3-Dihydroxybenzoate <=> Enterochelin. 6 ATP + 3 2,3-Dihydroxybenzoate + 3 L-Serine <=> Enterochelin + 6 AMP + 6 Diphosphate (R07644, EC 6.3.2.14). Catalysed by enterobactin synthetase component D / holo-[acyl-carrier protein] synthase: MDS_3427.
Phylloquinol <=> Phylloquinone. Phylloquinone + NADH + H+ <=> Phylloquinol + NAD+ (R03816, EC 1.6.5.2). Catalysed by NAD(P)H dehydrogenase (quinone): MDS_3158; NAD(P)H dehydrogenase (quinone): MDS_3267.
L-Valine <=> 3-Methyl-2-oxobutanoic acid. L-Valine + Pyruvate <=> 3-Methyl-2-oxobutanoic acid + L-Alanine (R01215, EC 2.6.1.66). Catalysed by alanine-synthesizing transaminase: MDS_2241.
L-Valine <=> 3-Methyl-2-oxobutanoic acid. L-Valine + H2O + NAD+ <=> 3-Methyl-2-oxobutanoic acid + Ammonia + NADH + H+ (R01434, EC 1.4.1.9). Catalysed by leucine dehydrogenase: MDS_1783, MDS_3545.
L-Isoleucine <=> (S)-3-Methyl-2-oxopentanoic acid. L-Isoleucine + NAD+ + H2O <=> (S)-3-Methyl-2-oxopentanoic acid + Ammonia + NADH + H+ (R02196, EC 1.4.1.9). Catalysed by leucine dehydrogenase: MDS_1783, MDS_3545.
2-Oxoglutarate <=> Succinyl-CoA. 2-Oxoglutarate + CoA + NAD+ <=> Succinyl-CoA + CO2 + NADH + H+ (R08549, EC 1.2.1.105). Catalysed by 2-oxoglutarate dehydrogenase E1 component: MDS_2260; dihydrolipoyl dehydrogenase: MDS_1155, MDS_2262; 2-oxoglutarate dehydrogenase E2 component (dihydrolipoamide succinyltransferase): MDS_2261.
L-Glutamate <=> 2-Oxoglutarate. 2 L-Glutamate + NADP+ <=> L-Glutamine + 2-Oxoglutarate + NADPH + H+ (R00114, EC 1.4.1.13). Catalysed by glutamate synthase (NADPH) large chain: MDS_0587; glutamate synthase (NADPH) small chain: MDS_0589.
L-Glutamate <=> L-Glutamyl 5-phosphate. ATP + L-Glutamate <=> ADP + L-Glutamyl 5-phosphate (R00239, EC 2.7.2.11). Catalysed by glutamate 5-kinase: MDS_3981.
L-Glutamate <=> N-Acetyl-L-glutamate. Acetyl-CoA + L-Glutamate <=> CoA + N-Acetyl-L-glutamate (R00259, EC 2.3.1.1). Catalysed by glutamate N-acetyltransferase / amino-acid N-acetyltransferase: MDS_1020; amino-acid N-acetyltransferase: MDS_0413.
N-Acetyl-L-glutamate <=> N-Acetyl-L-glutamate 5-phosphate. ATP + N-Acetyl-L-glutamate <=> ADP + N-Acetyl-L-glutamate 5-phosphate (R02649, EC 2.7.2.8). Catalysed by acetylglutamate kinase: MDS_4710.
L-Glutamate + L-Aspartate 4-semialdehyde <=> 2-Oxoglutarate + L-2,4-Diaminobutanoate (R06977, EC 2.6.1.76). Catalysed by diaminobutyrate-2-oxoglutarate transaminase: MDS_1793.
Uroporphyrinogen I <=> Coproporphyrinogen I. Uroporphyrinogen I <=> Coproporphyrinogen I + 4 CO2 (R04972, EC 4.1.1.37). Catalysed by uroporphyrinogen decarboxylase: MDS_0594.
Protoporphyrin <=> Magnesium protoporphyrin. ATP + Protoporphyrin + Magnesium cation + H2O <=> ADP + Orthophosphate + Magnesium protoporphyrin + 2 H+ (R03877, EC 6.6.1.1). Catalysed by magnesium chelatase subunit I: MDS_4925.
Heme <=> Heme O. Heme + H2O + trans,trans-Farnesyl diphosphate <=> Heme O + Diphosphate (R07411, EC 2.5.1.141). Catalysed by heme o synthase: MDS_0166, MDS_1579.
Heme O <=> Heme A. Heme O + H2O + 2 Acceptor <=> Heme A + 2 Reduced acceptor (R07412, EC 1.17.99.9). Catalysed by heme a synthase: MDS_0165.
Heme <=> Biliverdin-IX-delta. Heme + 3 Reduced acceptor + 3 Oxygen <=> Biliverdin-IX-delta + CO + Fe2+ + 3 Acceptor + 3 H2O (R11816, EC 1.14.99.58). Catalysed by heme oxygenase (biliverdin-IX-beta and delta-forming): MDS_3987.
3-Phospho-D-glycerate <=> 3-Phospho-D-glyceroyl phosphate. ATP + 3-Phospho-D-glycerate <=> ADP + 3-Phospho-D-glyceroyl phosphate (R01512, EC 2.7.2.3). Catalysed by phosphoglycerate kinase: MDS_0494.
3-Phospho-D-glycerate <=> 3-Phosphonooxypyruvate. 3-Phospho-D-glycerate + NAD+ <=> 3-Phosphonooxypyruvate + NADH + H+ (R01513, EC 1.1.1.95). Catalysed by D-3-phosphoglycerate dehydrogenase / 2-oxoglutarate reductase: MDS_1207, MDS_2824, MDS_4564.
L-Serine <=> Pyruvate. L-Serine <=> Pyruvate + Ammonia (R00220, EC 4.3.1.17, 4.3.1.19). Catalysed by L-serine dehydratase: MDS_4878; threonine dehydratase: MDS_0054, MDS_1565, MDS_4066, MDS_4553.
L-Serine <=> O-Phospho-L-serine. O-Phospho-L-serine + H2O <=> L-Serine + Orthophosphate (R00582, EC 3.1.3.3). Catalysed by phosphoserine phosphatase: MDS_0692; phosphoserine / homoserine phosphotransferase: MDS_2653.
O-Phospho-L-serine <=> 3-Phosphonooxypyruvate. O-Phospho-L-serine + 2-Oxoglutarate <=> 3-Phosphonooxypyruvate + L-Glutamate (R04173, EC 2.6.1.52). Catalysed by phosphoserine aminotransferase: MDS_1955.
L-Homocysteine <=> L-Methionine. 5-Methyltetrahydrofolate + L-Homocysteine <=> Tetrahydrofolate + L-Methionine (R00946, EC 2.1.1.13). Catalysed by 5-methyltetrahydrofolate--homocysteine methyltransferase: MDS_2560.
2-(2'-Methylthio)ethylmalic acid <=> 3-(2'-Methylthio)ethylmalic acid (R08620, EC 4.2.1.170). Catalysed by 3-isopropylmalate/(R)-2-methylmalate dehydratase large subunit: MDS_1995, MDS_2818.
2-Oxo-5-methylthiopentanoic acid <=> Homomethionine. 2-Oxo-5-methylthiopentanoic acid + L-Amino acid <=> Homomethionine + 2-Oxo acid (R08622, EC 2.6.1.-). Catalysed by branched-chain amino acid aminotransferase: MDS_0651.
L-Homocysteine <=> L-Methionine. 5-Methyltetrahydropteroyltri-L-glutamate + L-Homocysteine <=> Tetrahydropteroyltri-L-glutamate + L-Methionine (R04405, EC 2.1.1.14). Catalysed by 5-methyltetrahydropteroyltriglutamate--homocysteine methyltransferase: MDS_3162.
D-Glycerate <=> 2-Phospho-D-glycerate. D-Glycerate + ATP <=> 2-Phospho-D-glycerate + ADP (R08572, EC 2.7.1.165). Catalysed by glycerate 2-kinase: MDS_1496; glycerate 2-kinase: MDS_1904.
2-Phospho-D-glycerate <=> Phosphoenolpyruvate. 2-Phospho-D-glycerate <=> Phosphoenolpyruvate + H2O (R00658, EC 4.2.1.11). Catalysed by enolase 1/2/3: MDS_3310.
2-Phospho-D-glycerate <=> 3-Phospho-D-glycerate (R01518, EC 5.4.2.12). Catalysed by 2,3-bisphosphoglycerate-independent phosphoglycerate mutase: MDS_4578.
Ammonia <=> Carbamoyl phosphate. ATP + Ammonia + HCO3- <=> ADP + Carbamoyl phosphate + H2O (R00150, EC 2.7.2.2). Catalysed by carbamate kinase: MDS_1158.
Ammonia <=> L-Glutamine. L-Glutamine + H2O <=> L-Glutamate + Ammonia (R00256, EC 3.5.1.2, 6.3.5.5). Catalysed by glutaminase: MDS_0155; carbamoyl-phosphate synthase large subunit: MDS_3925; carbamoyl-phosphate synthase small subunit: MDS_3926.
L-Proline <=> (S)-1-Pyrroline-5-carboxylate. L-Proline + NAD+ <=> (S)-1-Pyrroline-5-carboxylate + NADH + H+ (R01248, EC 1.5.1.2). Catalysed by pyrroline-5-carboxylate reductase: MDS_4477.
L-Proline <=> (S)-1-Pyrroline-5-carboxylate. L-Proline + NADP+ <=> (S)-1-Pyrroline-5-carboxylate + NADPH + H+ (R01251, EC 1.5.1.2). Catalysed by pyrroline-5-carboxylate reductase: MDS_4477.
L-Proline <=> (S)-1-Pyrroline-5-carboxylate. L-Proline + Quinone <=> (S)-1-Pyrroline-5-carboxylate + Hydroquinone (R01253, EC 1.5.5.2). Catalysed by RHH-type transcriptional regulator, proline utilization regulon repressor / proline dehydrogenase / delta 1-pyrroline-5-carboxylate dehydrogenase: MDS_1162.
ATP + Glycerol <=> ADP + sn-Glycerol 3-phosphate (R00847, EC 2.7.1.30). Catalysed by glycerol kinase: MDS_3670.
Links Triacylglycerol and 1,2-Diacyl-sn-glycerol. Triacylglycerol + H2O <=> 1,2-Diacyl-sn-glycerol + Fatty acid (R02250, EC 3.1.1.3). Catalysed by triacylglycerol lipase: MDS_0330, MDS_2672, MDS_3099.
CDP-diacylglycerol <=> Phosphatidylserine. CDP-diacylglycerol + L-Serine <=> CMP + Phosphatidylserine (R01800, EC 2.7.8.8). Catalysed by CDP-diacylglycerol---serine O-phosphatidyltransferase: MDS_3866.
Phosphatidylserine <=> Phosphatidylethanolamine. Phosphatidylserine <=> Phosphatidylethanolamine + CO2 (R02055, EC 4.1.1.65). Catalysed by phosphatidylserine decarboxylase: MDS_0695.
